1655.52 (emmamglass/PATHGENN): Drug metabolism - other enzymes
Organism: Actinomyces naeslundii
10 reactions and 15 genes.
The model file names no subsystems; reactions are grouped by the subsystem or pathway that their identifiers have in BiGG, VMH, KEGG or MetaCyc, so a group may be only a fragment of its pathway.
Gene identifiers with a prefix, such as ane:AN27039_0085, appear to be sequence matches in KEGG and can belong to other species.

reaction | equation | compartment | EC | gene rule | PMID
rxn11749_c: 5'-deoxy-5-fluorocytidine aminohydrolase | 5'-Deoxy-5-fluorocytidine + H2O + H+ <-> Doxifluridine + NH3 | cytosol | 3.5.4.5 | ane:AN27039_0085 or aos:AXE84_11415 | -
rxn11766_c: 6-Methylthiopurine 5'-Monophosphate Ribonucleotide:Diphosphate Phospho-D-Ribosyltransferase | 6-Methylmercaptopurine + PRPP <-> 6-Methylthioinosine-5'-monophosphate + PPi + H+ | cytosol | 2.4.2.8 | ane:AN27039_0473 | -
rxn11765_c: 6-Thioinosine 5'-Monophosphate:Diphosphate Phospho-D-Ribosyltransferase | Mercaptopurine + PRPP <-> 6-Thioinosine 5'-monophosphate + PPi + H+ | cytosol | 2.4.2.8 | ane:AN27039_0473 | -
rxn11768_c: 6-thioinosine 5'-monophosphate:NAD+ oxidoreductase | 6-Thioinosine 5'-monophosphate + H2O + NAD <-> 6-Thioxanthine 5'-monophosphate + NADH + H+ | cytosol | 1.1.1.205 | ane:AN27039_0231 or aos:AXE84_01830 or ane:AN27039_0235 or avc:NCTC10951_00031 | -
rxn11772_c: 6-Thioxanthine 5'-Monophosphate:L-Glutamine Amido-Ligase (Amp-Forming) | 6-Thioxanthine 5'-monophosphate + H2O + ATP + L-Glutamine <-> 6-Thioguanosine monophosphate + PPi + AMP + L-Glutamate + 3 H+ | cytosol | 6.3.5.2 | ane:AN27039_0181 or aos:AXE84_04125 or ane:AN27039_0180 or aos:AXE84_04105 or ane:AN27039_1297 | -
rxn11773_c: 6-Thioguanosine Monophosphate:Diphosphate Phospho-D-Ribosyltransferase | Thioguanine + PRPP <-> PPi + H+ + 6-Thioguanosine monophosphate | cytosol | 2.4.2.8 | ane:AN27039_0473 | -
rxn11750_c: 5'-deoxy-5-fluorouridine:phosphate deoxy-alpha-D-ribosyltransferase | 5-FU + 5-Deoxyribose-1-phosphate -> Phosphate + Doxifluridine | cytosol | 2.4.2.4 | ane:AN27039_0084 | -
rxn11758_c: 5-fluorodeoxyuridine:phosphate deoxy-alpha-D-ribosyltransferase | deoxyribose-1-phosphate + 5-FU -> Floxuridine + Phosphate | cytosol | 2.4.2.4 | ane:AN27039_0084 | -
rxn11761_c: ATP:5-fluorodeoxyuridine 5'-phosphotransferase | Floxuridine + ATP <-> 5-Fluorodeoxyuridine monophosphate + ADP + H+ | cytosol | 2.7.1.21 | aos:AXE84_11620 | -
rxn11760_c: ATP:5-fluorouridine 5'-phosphotransferase | 5-Fluorouridine + ATP <-> 5-Fluorouridine monophosphate + ADP + H+ | cytosol | 2.7.1.48 | djj:COP05_03410 | -